Phosphatidylethanolamine Biosynthesis PE(20:1(11Z)/22:4(7Z,10Z,13Z,16Z)) (SMP0015455, PW016327)

Organism: Homo sapiens
Category: Metabolite Pathway / Metabolic

Description
Phosphatidylethanolamines (PE) are a class of phospholipids that incorporate a phosphoric acid headgroup into a diacylglycerol backbone. They are the second most abundant phospholipid in eukaryotic cell membranes, and contrary to phosphatidylcholine, it is concentrated with phosphatidylserine in the cell membrane's inner leaflet. In Homo sapiens, there exist two phosphatidylethanolamine biosynthesis pathways. In the visualization, all enzymes that are dark green in colour are membrane-localized. The first pathway synthesizes phosphatidylethanolamine from ethanolamine via the Kennedy pathway. First, the cytosol-localized enzyme choline/ethanolamine kinase catalyzes the conversion of choline into phosphocholine. Second, choline-phosphate cytidylyltransferase, localized to the endoplasmic reticulum membrane, catalyzes the conversion of phosphocholine to CDP-choline. Last, choline/ethanolaminephosphotransferase catalyzes phosphatidylcholine biosynthesis from CDP-choline. It requires either magnesium or manganese ions as cofactors. Phosphatidylethanolamine is also synthesized from phosphatidylserine at the mitochondrial inner membrane by phosphatidylserine decarboxylase. Phosphatidylserine, itself, is synthesized using a base-exchange reaction with phosphatidylcholine. This reaction is catalyzed by phosphatidylserine synthase which is located in the endoplasmic reticulum membrane.

Steps
1. PC(20:1(11Z)/22:4(7Z,10Z,13Z,16Z)) + L-Serine => Choline + PS(20:1(11Z)/22:4(7Z,10Z,13Z,16Z)); enzyme: Phosphatidylserine synthase 1 (PTDSS1); EC 2.7.8.-
2. PS(20:1(11Z)/22:4(7Z,10Z,13Z,16Z)) => PE(20:1(11Z)/22:4(7Z,10Z,13Z,16Z)) + Carbon dioxide; enzyme: Phosphatidylserine decarboxylase proenzyme (PISD)
3. Ethanolamine + Adenosine triphosphate => Adenosine diphosphate + Hydrogen Ion + O-Phosphoethanolamine; enzyme: Choline kinase alpha (CHKA); EC 2.7.1.82
4. Cytidine triphosphate + O-Phosphoethanolamine => CDP-Ethanolamine + Pyrophosphate; enzyme: Ethanolamine-phosphate cytidylyltransferase (PCYT2); EC 2.7.7.14
5. CDP-Ethanolamine + DG(20:1(11Z)/22:4(7Z,10Z,13Z,16Z)/0:0) => Cytidine monophosphate + PE(20:1(11Z)/22:4(7Z,10Z,13Z,16Z)); enzyme: Choline/ethanolaminephosphotransferase 1 (CEPT1)

Linked pathways
Phosphatidylcholine Biosynthesis via PC(20:1(11Z)/22:4(7Z,10Z,13Z,16Z))

Proteins
Phosphatidylserine synthase 1 (PTDSS1, P48651); Phosphatidylserine decarboxylase proenzyme (PISD, Q9UG56); Ethanolamine-phosphate cytidylyltransferase (PCYT2, Q99447); Choline/ethanolaminephosphotransferase 1 (CEPT1, Q9Y6K0); Choline kinase alpha (CHKA, P35790)

Metabolites
Adenosine diphosphate; Adenosine triphosphate; CDP-Ethanolamine; Carbon dioxide; Choline; Cytidine monophosphate; Cytidine triphosphate; DG(20:1(11Z)/22:4(7Z,10Z,13Z,16Z)/0:0); Ethanolamine; Hydrogen Ion; L-Serine; O-Phosphoethanolamine; PC(20:1(11Z)/22:4(7Z,10Z,13Z,16Z)); PE(20:1(11Z)/22:4(7Z,10Z,13Z,16Z)); PS(20:1(11Z)/22:4(7Z,10Z,13Z,16Z)); Pyrophosphate

References
PMID 22791820, PMID 10893425, PMID 19915674, PMID 1618328, PMID 16554811, PMID 15489334, PMID 9083101, PMID 14702039